One subsystem of blankName (saracardoso/Metabolic_Models), a genome-scale metabolic model of Homo sapiens: 29 reactions and 61 genes.

reaction | equation | compartment | EC | gene rule | PMID
MAR02439 | linoleate + O2 => 11-HpODE | cytosol | 1.13.11.45 | - | 11686005
MAR02440 | linoleate + O2 => 13(S)-HPODE | cytosol | 1.13.11.12, 1.13.11.33 | ALOX15 or ALOX15B | -
MAR02441 | 13(S)-HPODE + H+ + NADPH => 13(S)-HODE + H2O + NADP+ | cytosol | 1.11.1.9 | GPX7 or PRDX6 or GPX8 or GPX4 or GPX2 or GPX6 or GPX3 or GPX5 or GPX1 | -
MAR02442 | 13(S)-HPODE + H2O <=> 4-hydroperoxy-2-nonenal + nonanoic acid | cytosol | - | - | 11408659, 11686005
MAR02453 | 4-hydroperoxy-2-nonenal <=> 4-oxo-2-nonenal + H2O | cytosol | - | - | 11408659, 11686005
MAR02451 | 1-hydroperoxy-8-carboxyoctyl-3,4-epoxynon-(2E)-enyl-ether <=> 4-oxo-2-nonenal + azelaic acid + 3 H+ | cytosol | - | - | 11686005, 11408659
MAR02452 | 1-hydroperoxy-8-carboxyoctyl-3,4-epoxynon-(2E)-enyl-ether <=> 3,4-epoxynonanal + azelaic acid + H+ | cytosol | - | - | 11686005, 11408659
MAR02454 | 3,4-epoxynonanal <=> 4-hydroxy-2-nonenal | cytosol | - | - | 11686005, 11408659
MAR02443 | 13(S)-HPODE + ferricytochrome C + H+ <=> 13-oxy-radical-octadecadienoate + ferrocytochrome C + H2O | cytosol | - | - | -
MAR02445 | 12,13-epoxylinoleic acid-radical <=> 13-oxy-radical-octadecadienoate | cytosol | - | - | 11742529
MAR02447 | 12,13-epoxy-9-alkoxy-(10E)-octadecenoate + ferricytochrome C + H2O <=> 12,13-epoxy-9-hydroperoxy-(10E)-octadecenoate + ferrocytochrome C + H+ | cytosol | - | - | -
MAR02446 | 12,13-epoxy-9-hydroperoxy-(10E)-octadecenoate + monodehydroascorbate <=> 12,13-epoxylinoleic acid-radical + ascorbate + O2 | cytosol | - | - | 11742529
MAR02455 | H+ + linoleate + NADPH + O2 => 9(10)-EpOME + H2O + NADP+ | cytosol | 1.14.14.1 | CYP3A43 or CYP2D6 or CYP3A5 or CYP2C18 or CYP2E1 or CYP2J2 or CYP19A1 or CYP1B1 or CYP2C9 or CYP2C8 or CYP1A1 or CYP1A2 or CYP4B1 or CYP2U1 or CYP3A4 or CYP3A7 or CYP2C19 or CYP2S1 or CYP4F11 or CYP4Z1 or CYP4F12 or CYP4X1 or CYP4F8 or CYP2B6 or CYP2F1 or CYP2A13 or CYP2A7 or CYP2A6 | -
MAR02459 | 9(10)-EpOME + H2O <=> 9,10-hydroxyoctadec-12(Z)-enoate | cytosol | 3.3.2.9, 3.3.2.10 | EPHX2 or EPHX1 | 10933884
MAR02463 | 10-hydroxy-octadec-(12Z)-enoate-9-beta-D-glucuronide + H+ + UDP <=> 9,10-hydroxyoctadec-12(Z)-enoate + UDP-glucuronate | cytosol | 2.4.1.17 | UGT2B10 or UGT2A3 or UGT2B28 or UGT3A1 or UGT2B4 or UGT1A6 or UGT3A2 or UGT2B7 or UGT2A1 or UGT2B15 or UGT2B17 or UGT2B11 or UGT1A5 or UGT1A9 or UGT1A1 or UGT1A8 or UGT1A10 or UGT1A3 or UGT1A7 or UGT1A4 | 10933884
MAR02467 | 12,13-hydroxyoctadec-9(z)-enoate + UDP-glucuronate <=> 12-hydroxy-13-O-D-glucuronoside-octadec-(9Z)-enoate + H+ + UDP | cytosol | 2.4.1.17 | UGT2B10 or UGT2A3 or UGT2B28 or UGT3A1 or UGT2B4 or UGT1A6 or UGT3A2 or UGT2B7 or UGT2A1 or UGT2B15 or UGT2B17 or UGT2B11 or UGT1A5 or UGT1A9 or UGT1A1 or UGT1A8 or UGT1A10 or UGT1A3 or UGT1A7 or UGT1A4 | 10933884
MAR02469 | 12,13-hydroxyoctadec-9(z)-enoate + UDP-glucuronate <=> 12-O-D-glucuronoside-13-hydroxyoctadec-(9Z)-enoate + H+ + UDP | cytosol | 2.4.1.17 | UGT2B10 or UGT2A3 or UGT2B28 or UGT3A1 or UGT2B4 or UGT1A6 or UGT3A2 or UGT2B7 or UGT2A1 or UGT2B15 or UGT2B17 or UGT2B11 or UGT1A5 or UGT1A9 or UGT1A1 or UGT1A8 or UGT1A10 or UGT1A3 or UGT1A7 or UGT1A4 | 10933884
MAR02456 | H+ + linoleate + NADPH + O2 => 9(10)-EpOME + H2O + NADP+ | endoplasmic reticulum | 1.14.14.1 | CYP3A43 or CYP2D6 or CYP3A5 or CYP2C18 or CYP2E1 or CYP2J2 or CYP19A1 or CYP1B1 or CYP2C9 or CYP2C8 or CYP1A1 or CYP1A2 or CYP4B1 or CYP2U1 or CYP3A4 or CYP3A7 or CYP2C19 or CYP2S1 or CYP4F11 or CYP4Z1 or CYP4F12 or CYP4X1 or CYP4F8 or CYP2B6 or CYP2F1 or CYP2A13 or CYP2A7 or CYP2A6 | -
MAR02460 | 9(10)-EpOME + H2O <=> 9,10-hydroxyoctadec-12(Z)-enoate | endoplasmic reticulum | 3.3.2.9, 3.3.2.10 | EPHX2 or EPHX1 | 10933884
MAR02464 | 9,10-hydroxyoctadec-12(Z)-enoate + UDP-glucuronate => 10-hydroxy-octadec-(12Z)-enoate-9-beta-D-glucuronide + H+ + UDP | endoplasmic reticulum | 2.4.1.17 | UGT2B10 or UGT2A3 or UGT2B28 or UGT3A1 or UGT2B4 or UGT1A6 or UGT3A2 or UGT2B7 or UGT2A1 or UGT2B15 or UGT2B17 or UGT2B11 or UGT1A5 or UGT1A9 or UGT1A1 or UGT1A8 or UGT1A10 or UGT1A3 or UGT1A7 or UGT1A4 | 10933884
MAR02457 | H+ + linoleate + NADPH + O2 => 12(13)-EpOME + H2O + NADP+ | cytosol | 1.14.14.1 | CYP3A43 or CYP2D6 or CYP3A5 or CYP2C18 or CYP2E1 or CYP2J2 or CYP19A1 or CYP1B1 or CYP2C9 or CYP2C8 or CYP1A1 or CYP1A2 or CYP4B1 or CYP2U1 or CYP3A4 or CYP3A7 or CYP2C19 or CYP2S1 or CYP4F11 or CYP4Z1 or CYP4F12 or CYP4X1 or CYP4F8 or CYP2B6 or CYP2F1 or CYP2A13 or CYP2A7 or CYP2A6 | -
MAR02465 | 12(13)-EpOME + H2O <=> 12,13-hydroxyoctadec-9(z)-enoate | cytosol | 3.3.2.9, 3.3.2.10 | EPHX2 or EPHX1 | 10933884
MAR02458 | H+ + linoleate + NADPH + O2 => 12(13)-EpOME + H2O + NADP+ | endoplasmic reticulum | 1.14.14.1 | CYP3A43 or CYP2D6 or CYP3A5 or CYP2C18 or CYP2E1 or CYP2J2 or CYP19A1 or CYP1B1 or CYP2C9 or CYP2C8 or CYP1A1 or CYP1A2 or CYP4B1 or CYP2U1 or CYP3A4 or CYP3A7 or CYP2C19 or CYP2S1 or CYP4F11 or CYP4Z1 or CYP4F12 or CYP4X1 or CYP4F8 or CYP2B6 or CYP2F1 or CYP2A13 or CYP2A7 or CYP2A6 | -
MAR02466 | 12(13)-EpOME + H2O <=> 12,13-hydroxyoctadec-9(z)-enoate | endoplasmic reticulum | 3.3.2.9, 3.3.2.10 | EPHX2 or EPHX1 | 10933884
MAR02468 | 12,13-hydroxyoctadec-9(z)-enoate + UDP-glucuronate => 12-hydroxy-13-O-D-glucuronoside-octadec-(9Z)-enoate + H+ + UDP | endoplasmic reticulum | 2.4.1.17 | UGT2B10 or UGT2A3 or UGT2B28 or UGT3A1 or UGT2B4 or UGT1A6 or UGT3A2 or UGT2B7 or UGT2A1 or UGT2B15 or UGT2B17 or UGT2B11 or UGT1A5 or UGT1A9 or UGT1A1 or UGT1A8 or UGT1A10 or UGT1A3 or UGT1A7 or UGT1A4 | 10933884
MAR02470 | 12,13-hydroxyoctadec-9(z)-enoate + UDP-glucuronate => 12-O-D-glucuronoside-13-hydroxyoctadec-(9Z)-enoate + H+ + UDP | endoplasmic reticulum | 2.4.1.17 | UGT2B10 or UGT2A3 or UGT2B28 or UGT3A1 or UGT2B4 or UGT1A6 or UGT3A2 or UGT2B7 or UGT2A1 or UGT2B15 or UGT2B17 or UGT2B11 or UGT1A5 or UGT1A9 or UGT1A1 or UGT1A8 or UGT1A10 or UGT1A3 or UGT1A7 or UGT1A4 | 10933884
MAR02449 | 12,13-epoxy-9-alkoxy-(10E)-octadecenoate + H2O => 9,10-12,13-diepoxy-octadecanoate + hydroxide | cytosol | - | - | 11686005, 11408659
MAR02450 | 9,10-12,13-diepoxy-octadecanoate + O2 => 1-hydroperoxy-8-carboxyoctyl-3,4-epoxynon-(2E)-enyl-ether | cytosol | - | - | 11686005, 11408659
RE3410C | 9,10-12,13-diepoxy-octadecanoate => 12,13-epoxy-9-alkoxy-(10E)-octadecenoate + H+ | cytosol | 4.2.1.17 | - | 11408659, 11686005 Closed in the default model.

Genes: ALOX15, ALOX15B, GPX7, PRDX6, GPX8, GPX4, GPX2, GPX6, GPX3, GPX5, GPX1, CYP3A43, CYP2D6, CYP3A5, CYP2C18, CYP2E1, CYP2J2, CYP19A1, CYP1B1, CYP2C9, CYP2C8, CYP1A1, CYP1A2, CYP4B1, CYP2U1, CYP3A4, CYP3A7, CYP2C19, CYP2S1, CYP4F11, CYP4Z1, CYP4F12, CYP4X1, CYP4F8, CYP2B6, CYP2F1, CYP2A13, CYP2A7, CYP2A6, EPHX2, EPHX1, UGT2B10, UGT2A3, UGT2B28, UGT3A1, UGT2B4, UGT1A6, UGT3A2, UGT2B7, UGT2A1, UGT2B15, UGT2B17, UGT2B11, UGT1A5, UGT1A9, UGT1A1, UGT1A8, UGT1A10, UGT1A3, UGT1A7, UGT1A4

Subsystem: Linoleate metabolism